SRR9206338.asm1 (Gibbons-Lab/2021_microbiome_course_data): Transport, extracellular
Organism: an organism or community that the file does not name
32 reactions and 20 genes.
The model file names no subsystems; reactions are grouped by the subsystem or pathway that their identifiers have in BiGG, VMH, KEGG or MetaCyc, so a group may be only a fragment of its pathway.

reaction | equation | compartment | EC | gene rule | PMID
ACALDt: Acetaldehyde reversible transport | Acetaldehyde [extracellular space] <-> Acetaldehyde [cytosol] | several | - | none (spontaneous) | -
ACGLUtd: Transport of N-Acetyl-L-Glutamate, Diffusion | N-Acetyl-L-glutamate [cytosol] <-> N-Acetyl-L-glutamate [extracellular space] | several | - | - | -
ACMANApts: N-acetyl-D-mannosamine transport via PTS | N-Acetyl-D-mannosamine [extracellular space] + Phosphoenolpyruvate [cytosol] -> N-Acetyl-D-mannosamine 6-phosphate [cytosol] + Pyruvate [cytosol] | several | - | k141_49_62 | -
AKGt2r: 2 oxoglutarate reversible transport via symport | 2-Oxoglutarate [extracellular space] + H+ [extracellular space] -> 2-Oxoglutarate [cytosol] + H+ [cytosol] | several | - | k141_19_22 | -
ALAt2r: L alanine reversible transport via proton symport | L-Alanine [extracellular space] + H+ [extracellular space] -> L-Alanine [cytosol] + H+ [cytosol] | several | - | k141_18_87 | -
ALAt4: Alanine-Sodium symporter | L-Alanine [extracellular space] + Sodium [extracellular space] -> L-Alanine [cytosol] + Sodium [cytosol] | several | - | k141_18_169 or k141_18_87 | -
ASNt4: L-asparagine transport in via sodium symport | L-Asparagine [extracellular space] + Sodium [extracellular space] -> L-Asparagine [cytosol] + Sodium [cytosol] | several | - | k141_18_169 | -
BZt: Benzoate transport (diffusion) | Benzoate [extracellular space] <-> Benzoate [cytosol] | several | - | none (spontaneous) | -
CAATPS | ATP [cytosol] + 2 Calcium [cytosol] + H2O [cytosol] -> ADP [cytosol] + 2 Calcium [extracellular space] + H+ [extracellular space] + Phosphate [cytosol] | several | - | k141_3_9 | -
CO2t: CO2 transporter via diffusion | CO2 [extracellular space] <-> CO2 [cytosol] | several | - | k141_19_149 (can also be spontaneous) | -
ETHAt: Ethanolamine transport via diffusion  extracellular | Ethanolamine [extracellular space] <-> Ethanolamine [cytosol] | several | - | - | -
FE2t: Iron  II  transport | Fe2+ [extracellular space] -> Fe2+ [cytosol] | several | - | k141_20_86 or k141_45_157 or k141_49_44 or k141_71_46 | -
FORt: Formate transport via diffusion | Formate [cytosol] -> Formate [extracellular space] | several | - | k141_60_53 | -
GCALDt: Glycoaldehydye reversible transport | Glycolaldehyde [extracellular space] <-> Glycolaldehyde [cytosol] | several | - | - | -
GLYALDt: Glyceraldehyde facilitated diffusion | D-Glyceraldehyde [extracellular space] <-> D-Glyceraldehyde [cytosol] | several | - | k141_19_149 | -
GLYCt: Glycerol transport via channel | Glycerol [cytosol] <-> Glycerol [extracellular space] | several | - | k141_19_149 | -
GLYt2r: Glycine reversible transport via proton symport | Glycine [extracellular space] + H+ [extracellular space] -> Glycine [cytosol] + H+ [cytosol] | several | - | k141_18_87 | -
GLYt4: Glycine transport via sodium symport | Glycine [extracellular space] + Sodium [extracellular space] -> Glycine [cytosol] + Sodium [cytosol] | several | - | k141_18_169 or k141_18_87 | -
GUAt: Guanine transport | Guanine [extracellular space] <-> Guanine [cytosol] | several | - | k141_76_33 | -
H2Ot: H2O transport via diffusion | H2O [extracellular space] <-> H2O [cytosol] | several | - | k141_19_149 (can also be spontaneous) | -
HMR_9638: HMR 9638 | 4-Aminobutanal [cytosol] <-> 4-Aminobutanal [extracellular space] | several | - | - | -
LCTSt: Lactose transport via proton symport | H+ [extracellular space] + Lactose [extracellular space] -> H+ [cytosol] + Lactose [cytosol] | several | - | - | -
MANt2: D mannose transport in via proton symport | H+ [extracellular space] + D-Mannose [extracellular space] -> H+ [cytosol] + D-Mannose [cytosol] | several | - | k141_18_59 or k141_42_19 | -
NAt3_1: Sodium proton antiporter  HNA is 11 | H+ [extracellular space] + Sodium [cytosol] -> H+ [cytosol] + Sodium [extracellular space] | several | - | k141_15_19 or k141_3_43 or k141_3_80 or k141_68_244 | -
NH4t: Ammonia reversible transport | Ammonium [extracellular space] <-> Ammonium [cytosol] | several | - | k141_19_149 | -
NOt: NO transport (diffusion) | Nitric oxide [extracellular space] <-> Nitric oxide [cytosol] | several | - | - | -
OCDCEAt: Octadecenoate  n C181  transport in via uniport | Octadecenoate (n-C18:1) [extracellular space] <-> Octadecenoate (n-C18:1) [cytosol] | several | - | - | -
PHEMEt: Heme transport | Protoheme [extracellular space] <-> Protoheme [cytosol] | several | - | - | -
PIt2r: Phosphate reversible transport via symport | H+ [extracellular space] + Phosphate [extracellular space] -> H+ [cytosol] + Phosphate [cytosol] | several | - | k141_18_92 | -
SPMDt3i: Spermidine transport in via proton antiport | H+ [extracellular space] + Spermidine [cytosol] -> H+ [cytosol] + Spermidine [extracellular space] | several | - | k141_45_15 | -
THYMt: Thymine reversible transport via facilated diffusion | Thymine [extracellular space] <-> Thymine [cytosol] | several | - | k141_76_33 | -
URAt: Uracil transport via facilated diffusion | Uracil [extracellular space] <-> Uracil [cytosol] | several | - | k141_76_33 | -